Unconfirmed_Organism:___SEED_model (rprops/Ramlibacter--CW): Histidine metabolism
Organism: an organism or community that the file does not name
15 reactions and 16 genes.
The model file names no subsystems; reactions are grouped by the subsystem or pathway that their identifiers have in BiGG, VMH, KEGG or MetaCyc, so a group may be only a fragment of its pathway.

- 2-Oxoglutarate + L-histidinol-phosphate <=> L-Glutamate + imidazole acetol-phosphate in the cytosol_0. 5-Amino-2-oxopentanoate:2-oxoglutarate aminotransferase (EC 2.6.1.9), encoded by Ga0182890_107281 and unknown gene.
- L-Glutamate + Formamide => H2O + N-Formimino-L-glutamate in the cytosol_0. N-Formimino-L-glutamate formiminohydrolase (EC 3.5.3.8), encoded by Ga0182890_12421.
- L-Glutamate + 5-Formiminotetrahydrofolate <=> Tetrahydrofolate + N-Formimino-L-glutamate in the cytosol_0. 5-Formiminotetrahydrofolate:L-glutamate N-formiminotransferase (EC 2.1.2.5), encoded by Ga0182890_12381.
- ATP + PRPP => PPi + H+ + Phosphoribosyl-ATP in the cytosol_0. 1 5 phospho D ribosyl ATP diphosphate phospho alpha D ribosyl transferase (EC 2.4.2.17), encoded by Ga0182890_107279.
- H2O + Phosphoribosyl-ATP => PPi + 2 H+ + Phosphoribosyl-AMP in the cytosol_0. Phosphoribosyl-ATP pyrophosphohydrolase (EC 3.6.1.31), encoded by Ga0182890_107298 and Ga0182890_107298.
- H2O + Phosphoribosyl-AMP <=> phosphoribosylformiminoaicar-phosphate in the cytosol_0. 1-(5-phospho-D-ribosyl)-AMP 1,6-hydrolase (EC 3.5.4.19), encoded by (Ga0182890_107298 and Ga0182890_107298) or Ga0182890_10757.
- H+ + phosphoribosylformiminoaicar-phosphate <=> phosphoribulosylformimino-AICAR-phosphate in the cytosol_0. N 5 Phospho D ribosylformimino 5 amino 1 5 phospho D ribosyl 4 imidazolecarboxamide ketol isomerase (EC 5.3.1.16), encoded by Ga0182890_107295.
- L-Glutamine + phosphoribulosylformimino-AICAR-phosphate => L-Glutamate + 2 H+ + D-erythro-imidazol-glycerol-phosphate + AICAR in the cytosol_0. Imidazole-glycerol-3-phosphate synthase (EC 2.4.2.-, 4.1.3.-, 4.3.2.10), encoded by (Ga0182890_108231 or Ga0182890_107294) and (Ga0182890_107296 or Ga0182890_108232).
- D-erythro-imidazol-glycerol-phosphate => H2O + imidazole acetol-phosphate in the cytosol_0. D-erythro-1-(Imidazol-4-yl)glycerol 3-phosphate hydro-lyase (EC 4.2.1.19), encoded by Ga0182890_107284.
- H2O + L-histidinol-phosphate => Phosphate + L-Histidinol in the cytosol_0. L-Histidinol-phosphate phosphohydrolase (EC 3.1.3.15), encoded by Ga0182890_107284.
- NAD + L-Histidinol <=> NADH + H+ + L-Histidinal in the cytosol_0. L-Histidinol:NAD+ oxidoreductase (EC 1.1.1.23), encoded by Ga0182890_107280 or Ga0182890_107280.
- H2O + NAD + L-Histidinal => NADH + 2 H+ + L-Histidine in the cytosol_0. L-Histidinal:NAD+ oxidoreductase (EC 1.1.1.23), encoded by Ga0182890_107280 or Ga0182890_107280.
- H+ + L-Histidine <=> CO2 + Histamine in the cytosol_0. L histidine carboxy lyase histamine forming (EC 4.1.1.22, 4.1.1.28), encoded by Ga0182890_107368.
- H2O + H+ + 4-Imidazolone-5-propanoate => N-Formimino-L-glutamate in the cytosol_0. 4-imidazolone-5-propanoate amidohydrolase (EC 3.5.2.7), encoded by Ga0182890_110114.
- H2O + NAD + Imidazole acetaldehyde => NADH + 2 H+ + 4-Imidazoleacetate in the cytosol_0. Imidazole acetaldehyde:NAD+ oxidoreductase (EC 1.2.1.3), encoded by Ga0182890_10112.